A KEGG organism pathway
Organism: Shewanella sp. MR-4 (Prokaryotes > Bacteria > other Gammaproteobacteria > Shewanella)
Projected from a reference pathway through KEGG orthologs, so not all of it need apply to this organism.

## Interactions and regulation (reference wiring, genes placed by orthology)
Key: -> activation, -| inhibition, => induced expression, =| repressed expression, --- binding, -+- dissociation, ..> indirect effect, -/- lost interaction, ... state change.
Shewmr4_1739 [iscS] -> Shewmr4_2924 [TST]
Shewmr4_1739 [iscS] -> Shewmr4_0013 [tusA]/Shewmr4_2346 [tusA]
Shewmr4_0013 [tusA]/Shewmr4_2346 [tusA] -> Shewmr4_1972 [tusD]
Shewmr4_1972 [tusD] -> Shewmr4_1971 [tusC]; Shewmr4_1969 [tusE]
Shewmr4_1969 [tusE] -> Shewmr4_1603 [mnmA] (binding/association)
Shewmr4_0275 [moaD] --- Shewmr4_0131 [moeB]
Shewmr4_0275 [moaD] -> Shewmr4_0276 [MOCS2B]
Shewmr4_1739 [iscS] -> Shewmr4_0131 [moeB]
Shewmr4_1970 [tusB] -> Shewmr4_1971 [tusC]
Shewmr4_1739 [iscS] -> Shewmr4_2726 [thiI]
Shewmr4_2726 [thiI] --- Shewmr4_1883 [thiF]
Shewmr4_1884 [thiS] -> Shewmr4_1883 [thiF]

## Genes
Shewmr4_1739: cysteine desulfurase IscS [K04487; EC 2.8.1.7]
Shewmr4_2924: 3-mercaptopyruvate sulfurtransferase [K01011; EC 2.8.1.1, 2.8.1.2]
Shewmr4_0013: SirA family protein [K04085; EC 2.8.1.-]
Shewmr4_2346: SirA family protein [K04085; EC 2.8.1.-]
Shewmr4_1970: DsrH family protein [K07237]
Shewmr4_1971: DsrE family protein [K07236]
Shewmr4_1972: DsrE family protein [K07235; EC 2.8.1.-]
Shewmr4_1969: DsrC family protein [K11179; EC 2.8.1.-]
Shewmr4_1603: tRNA (5-methylaminomethyl-2-thiouridylate)-methyltransferase [K00566; EC 2.8.1.13]
Shewmr4_0276: molybdopterin synthase subunit MoaE [K03635; EC 2.8.1.12]
Shewmr4_3879: molybdenum cofactor biosynthesis protein A [K03639; EC 4.1.99.22]
Shewmr4_0273: GTP cyclohydrolase subunit MoaA [K03639; EC 4.1.99.22]
Shewmr4_0275: molybdopterin synthase subunit MoaD [K03636]
Shewmr4_0131: [molybdopterin synthase] sulfurylase [K21029; EC 2.7.7.80]
Shewmr4_0274: GTP cyclohydrolase subunit MoaC [K03637; EC 4.6.1.17]
Shewmr4_0068: molybdopterin adenylyltransferase [K03831; EC 2.7.7.75]
Shewmr4_2726: thiamine biosynthesis/tRNA modification protein ThiI [K03151; EC 2.8.1.4]
Shewmr4_1884: thiamine biosynthesis protein ThiS [K03154]
Shewmr4_1883: UBA/THIF-type NAD/FAD binding protein [K03148; EC 2.7.7.73]

The pathway described above: Sulfur relay system - Shewanella sp. MR-4
KEGG pathway she04122
Class: Genetic Information Processing > Folding, sorting and degradation
